One subsystem of AGORA2 Streptococcus sanguinis SK330, a genome-scale metabolic model of Streptococcus sanguinis SK330, version 2.01: 6 reactions and 6 genes.

- L-cysteinylglycine + H2O => L-cysteine + Glycine in the cytosol. Alanyl Aminopeptidase (Cys-Gly) (EC 3.4.11.1, 3.4.11.2, 3.4.11.23, 3.4.13.-, 3.4.13.18), encoded by (WP_002914831.1 or HMPREF9386_RS09875) or HMPREF9386_RS05065.
- ATP + L-cysteine + L-glutamate => ADP + gamma-L-Glutamyl-L-cysteine + H+ + phosphate in the cytosol. Gamma-Glutamylcysteine Synthetase (EC 6.3.2.2), encoded by HMPREF9386_RS01295.
- ATP + gamma-L-Glutamyl-L-cysteine + Glycine => ADP + Reduced glutathione + H+ + phosphate in the cytosol. Glutathione Synthetase (EC 6.3.2.3), encoded by HMPREF9386_RS01295.
- 15(S)-HPETE(1-) + 2 Reduced glutathione <=> Oxidized glutathione + H2O + (15S)-15-Hydroxy-5,8,11-cis-13-trans-eicosatetraenoate in the cytosol. Glutathione: 15-HPETE oxidoreductase, encoded by WP_002914789.1.
- 2 Reduced glutathione + NADP+ <=> Oxidized glutathione + H+ + NADPH in the cytosol. glutathione disulfide reductase (EC 1.8.1.7), encoded by HMPREF9386_RS10090.
- 2 Reduced glutathione + Hydrogen peroxide => Oxidized glutathione + 2 H2O in the cytosol. Glutathione Peroxidase (EC 1.11.1.9), encoded by WP_002914789.1 or WP_002914789.1.

Subsystem: Glutathione metabolism